AGORA2 Staphylococcus aureus M1167: Pyrimidine synthesis
Organism: Staphylococcus aureus M1167
23 reactions and 14 genes.

reaction | equation | compartment | EC | gene rule | PMID
Carbamoyl-Phosphate Synthase (Glutamine-Hydrolysing) | 2 ATP + L-glutamine + H2O + Bicarbonate => 2 ADP + Carbamoyl phosphate + L-glutamate + 2 H+ + phosphate | cytosol | 6.3.5.5 | 1158471.3.1073_4.peg or 1158471.3.1074_1.peg | -
aspartate carbamoyltransferase | L-aspartate + Carbamoyl phosphate => N-Carbamoyl-L-aspartate + H+ + phosphate | cytosol | 2.1.3.2 | 1158471.3.1071_5.peg | -
Dihydroorotase | (S)-dihydroorotate + H2O <=> N-Carbamoyl-L-aspartate + H+ | cytosol | 3.5.2.3 | 1158471.3.1072_6.peg | -
CTP Synthase (Glutamine) | ATP + L-glutamine + H2O + UTP => ADP + CTP + L-glutamate + 2 H+ + phosphate | cytosol | 6.3.4.2 | 1158471.3.2045_19.peg | -
dihydoorotic acid dehydrogenase (quinone8) | (S)-dihydroorotate + Ubiquinone-8 => Orotate + Ubiquinol-8 | cytosol | 1.3.5.2 | 1158471.3.2498_12.peg | -
Orotidine-5-phosphate pyrophosphate phosphoribosyltransferase | Orotate + 5-Phospho-alpha-D-ribose 1-diphosphate => Orotidine 5-phosphate + Diphosphate | cytosol | 2.4.2.10 | 1158471.3.1076_13.peg | -
Orotidine-5-Phosphate Decarboxylase | H+ + Orotidine 5-phosphate => CO2 + UMP | cytosol | 4.1.1.23 | 1158471.3.1075_14.peg | -
dihydroorotic acid (menaquinone-8) | (S)-dihydroorotate + Menaquinone 8 => Menaquinol 8 + Orotate | cytosol | 1.3.5.2 | 1158471.3.2498_12.peg | -
Uridine Kinase (ATP:Uridine) | ATP + Uridine => ADP + H+ + UMP | cytosol | 2.7.1.213, 2.7.1.48 | U5W_RS11450 | -
cytidine kinase (dCTP:Cytidine) | Cytidine + dCTP => CMP + dCDP + H+ | cytosol | 2.7.1.48 | U5W_RS11450 | -
cytidine kinase (dUTP:Cytidine) | Cytidine + dUTP => CMP + dUDP + H+ | cytosol | 2.7.1.48 | U5W_RS11450 | -
cytidine kinase (dATP:Cytidine) | Cytidine + dATP => CMP + dADP + H+ | cytosol | 2.7.1.48 | U5W_RS11450 | -
cytidine kinase (dGTP:Cytidine) | Cytidine + dGTP => CMP + dGDP + H+ | cytosol | 2.7.1.48 | U5W_RS11450 | -
cytidine kinase (dTTP:Cytidine) | Cytidine + dTTP => CMP + dTDP + H+ | cytosol | 2.7.1.48 | U5W_RS11450 | -
uridine kinase (GTP:Uridine) | GTP + Uridine => GDP + H+ + UMP | cytosol | 2.7.1.48 | U5W_RS11450 | -
uridine kinase (ITP:Uridine) | ITP(3-) + Uridine => H+ + IDP(3-) + UMP | cytosol | 2.7.1.48 | U5W_RS11450 | -
uridine kinase (UTP:Uridine) | Uridine + UTP => H+ + UDP + UMP | cytosol | 2.7.1.48 | U5W_RS11450 | -
uridine kinase (dCTP:Uridine) | dCTP + Uridine => dCDP + H+ + UMP | cytosol | 2.7.1.48 | U5W_RS11450 | -
uridine kinase (dUTP:Uridine) | dUTP + Uridine => dUDP + H+ + UMP | cytosol | 2.7.1.48 | U5W_RS11450 | -
uridine kinase (dATP:Uridine) | dATP + Uridine => dADP + H+ + UMP | cytosol | 2.7.1.48 | U5W_RS11450 | -
uridine kinase (dGTP:Uridine) | dGTP + Uridine => dGDP + H+ + UMP | cytosol | 2.7.1.48 | U5W_RS11450 | -
uridine kinase (dTTP:Uridine) | dTTP + Uridine => dTDP + H+ + UMP | cytosol | 2.7.1.48 | U5W_RS11450 | -
yUMP synthetase | alpha-D-Ribose 5-phosphate + uracil <=> H2O + Pseudouridine 5-phosphate | cytosol | 4.2.1.70 | (U5W_RS14850 and U5W_RS09790) or unknown genes and U5W_RS12160 and U5W_RS10870 and U5W_RS09420 and unknown gene) | -